One subsystem of output_pathwaytools_IAI1 (PaulineGHG/aucomana), a genome-scale metabolic model of an organism or community that the file does not name: 3 reactions and 2 genes.

- isopentenyl diphosphate <-> prenyl diphosphate in the cytosol. isopentenyl diphosphate isomerase, encoded by ECIAI1_3008.
- prenyl diphosphate + isopentenyl diphosphate -> geranyl diphosphate + diphosphate in the cytosol. geranyltranstransferase, encoded by ECIAI1_0421.
- geranyl diphosphate + isopentenyl diphosphate -> (2E,6E)-farnesyl diphosphate + diphosphate in the cytosol. geranyltranstransferase, encoded by ECIAI1_0421.

Subsystem: trans, trans-farnesyl diphosphate biosynthesis